Organism: Saccharomyces cerevisiae S288C
Source: YMDB

Reactions of these enzymes among the pathway's metabolites
1. PA(12:0/14:1(9Z)) + Hydrogen Ion + Cytidine triphosphate => Pyrophosphate + CDP-DG(12:0/14:1(9Z)); enzyme: Phosphatidate cytidylyltransferase (CDS1), Phosphatidate cytidylyltransferase, mitochondrial (TAM41)
2. CDP-DG(12:0/14:1(9Z)) + Glycerol 3-phosphate => PGP(16:0/16:0) + Hydrogen Ion + Cytidine monophosphate; enzyme: CDP-diacylglycerol--glycerol-3-phosphate 3-phosphatidyltransferase (PGS1)
3. PGP(16:0/16:0) + water => phosphate + PG(16:0/16:0); enzyme: Phosphatidylglycerophosphatase GEP4, mitochondrial (GEP4)
4. PG(16:0/16:0) + CDP-DG(15:1(9Z)/25:1(9Z)) => Cytidine monophosphate + Hydrogen Ion + CL(12:0/14:1(9Z)/15:1(9Z)/25:1(9Z)); enzyme: Cardiolipin synthase (CRD1)
5. CL(12:0/14:1(9Z)/15:1(9Z)/25:1(9Z)) => 1-MLCL(0:0/16:0/16:0/16:0); enzyme: Cld1p (N1P9W4)
6. 2-MLCL(16:0/16:0/16:0/0:0) => CL(12:0/14:1(9Z)/15:1(9Z)/25:1(9Z)); enzyme: Taz1p (N1NWI7)

Proteins
Probable 1-acyl-sn-glycerol-3-phosphate acyltransferase (SLC1, YDL052C, P33333); Glycerol-3-phosphate O-acyltransferase 1 (GPT1, YBL011W, P32784); Glycerol-3-phosphate O-acyltransferase 2 (GPT2, YKR067W, P36148); Lysophospholipid acyltransferase (ALE1, YOR175C, Q08548); CDP-diacylglycerol--glycerol-3-phosphate 3-phosphatidyltransferase (PGS1, YCL004W, P25578); Phosphatidate cytidylyltransferase (CDS1, YBR029C, P38221); Cardiolipin synthase (CRD1, YDL142C, Q07560); Lipase 5 (TGL5, YOR081C, Q12043); Lipase 4 (TGL4, YKR089C, P36165); Phosphatidylglycerophosphatase GEP4, mitochondrial (GEP4, YHR100C, P38812); Taz1p (N1NWI7); Cld1p (N1P9W4); Mitochondrial distribution and morphology protein 35 (MDM35, YKL053C-A, O60200); Mitochondrial distribution and morphology protein 10 (MDM10, YAL010C, P18409); Maintenance of mitochondrial morphology protein 1 (MMM1, YLL006W, P41800); Mitochondrial distribution and morphology protein 34 (MDM34, YGL219C, P53083); Phosphatidate cytidylyltransferase, mitochondrial (TAM41, YGR046W, P53230); Protein UPS1, mitochondrial (UPS1, YLR193C, Q05776); Lysophosphatidic acid:oleoyl-CoA acyltransferase 1 (LOA1, YPR139C, Q06508); Mitochondrial distribution and morphology protein 12 (MDM12, YOL009C, Q92328)

Metabolites
Coenzyme A; Glycerol 3-phosphate; Pyrophosphate; LPA(16:0/0:0); Cytidine triphosphate; Palmityl-CoA; Dihydroxyacetone phosphate; Cytidine monophosphate; NADPH; NADP; hexadec-2-enoyl-CoA; palmitoyl-CoA; hydron; water; phosphate; PA(16:0/16:1(9Z)); CL(12:0/14:1(9Z)/15:1(9Z)/25:1(9Z)); 1-MLCL(0:0/16:0/16:0/16:0); 2-MLCL(16:0/16:0/16:0/0:0); CDP-DG(12:0/14:1(9Z)); CDP-DG(15:1(9Z)/25:1(9Z)); PA(12:0/14:1(9Z)); PGP(16:0/16:0); PG(16:0/16:0); Glycerone phosphate

Pathway: Cardiolipin Biosynthesis CL(12:0/14:1(9Z)/15:1(9Z)/25:1(9Z)) (PW006634)